L-histidine biosynthesis in Intestinibacter bartlettii DSM 16795
Subsystem of Generated by homology with MetaCyc database (JunGeng/Microbiota-D3), a genome-scale metabolic model of Intestinibacter bartlettii DSM 16795. It holds 6 reactions and 5 genes.

1. phosphoribosyl-ATP pyrophosphatase;phosphoribosyl-ATP pyrophosphohydrolase (HISTPRATPHYD-RXN), EC 3.6.1.31
   1-(5-phospho-beta-D-ribosyl)-ATP + H2O -> 1-(5-phospho-beta-D-ribosyl)-AMP + diphosphate + 2 H+  (system)
   Genes: WP_007286739.1

2. phosphoribosyl-AMP cyclohydrolase (HISTCYCLOHYD-RXN), EC 3.5.4.19
   1-(5-phospho-beta-D-ribosyl)-AMP + H2O -> 1-(5-phospho-beta-D-ribosyl)-5-[(5-phosphoribosylamino)methylideneamino]imidazole-4-carboxamide  (system)
   Genes: WP_007286739.1

3. N1-((5'-phosphoribosyl)-formimino)-5-iminoimidazole-4-carboxyamide ribonucleotide isomerase;1-(5-phosphoribosyl)-5-[(5-phosphoribosylamino)methylideneamino]imidazole-4-carboxamide isomerase;phosphoribosyl-formimino-5-aminoimidazole-4-carboxamide ribonucleotide isomerase (PRIBFAICARPISOM-RXN), EC 5.3.1.16
   1-(5-phospho-beta-D-ribosyl)-5-[(5-phosphoribosylamino)methylideneamino]imidazole-4-carboxamide -> phosphoribulosylformimino-AICAR-phosphate  (system)
   Genes: hisA

4. imidazole-glycerol-phosphate synthase;imidazole glycerol phosphate synthase (GLUTAMIDOTRANS-RXN), EC 4.3.2.10
   L-glutamine + phosphoribulosylformimino-AICAR-phosphate -> 5-amino-1-(5-phospho-D-ribosyl)imidazole-4-carboxamide + D-erythro-imidazole-glycerol-phosphate + L-glutamate + H+  (system)
   Genes: hisH or hisF

5. imidazoleglycerol-phosphate dehydratase;imidazoleglycerolphosphate dehydratase;imidazoleglycerol phosphate dehydratase (IMIDPHOSDEHYD-RXN), EC 4.2.1.19
   D-erythro-imidazole-glycerol-phosphate -> imidazole acetol-phosphate + H2O  (system)
   Genes: hisB

6. L-histidinol-phosphate phosphatase;histidinol-phosphatase;histidinol phosphate phosphatase (HISTIDPHOS-RXN), EC 3.1.3.15
   L-histidinol phosphate + H2O -> histidinol + phosphate  (system)
   Genes: hisB